Phenylalanine metabolism in Escherichia coli BCE030 MS 09
Subsystem of AGORA2 Escherichia coli BCE030 MS 09, a genome-scale metabolic model of Escherichia coli BCE030 MS 09, version 2.01. It holds 33 reactions and 36 genes.

1. 3-hydroxycinnamate hydroxylase (3HCINNMH), EC 1.14.13.-
   3-hydroxycinnamic acid + H+ + NADH + O2 -> 2,3-dihydroxicinnamic acid + H2O + NAD+  (cytosol)
   Genes: ECBCE030MS09_RS22230
   MetaNetX MNXR156

2. 2,3-dihydroxycinnamate 1,2-dioxygenase (DHCINDO), EC 1.13.11.16
   2,3-dihydroxicinnamic acid + O2 -> H+ + 2-hydroxy-6-ketononatrienedioate  (cytosol)
   Genes: ECBCE030MS09_RS22225
   MetaNetX MNXR1547

3. 2-hydroxy-6-ketononotrienedioate hydrolase (HKNTDH), EC 3.7.1.14
   H2O + 2-hydroxy-6-ketononatrienedioate -> Fumarate + H+ + 2-Oxopent-4-enoate  (cytosol)
   Genes: ECBCE030MS09_RS22220
   MetaNetX MNXR79300

4. 2-oxopent-4-enoate hydratase (OP4ENH), EC 4.2.1.80
   H2O + 2-Oxopent-4-enoate -> 4-Hydroxy-2-oxopentanoate  (cytosol)
   Genes: WP_000160710.1 or ECBCE030MS09_RS22215
   MetaNetX MNXR69594

5. 4-hydroxy-2-oxopentanoate aldolase (HOPNTAL), EC 4.1.3.39
   4-Hydroxy-2-oxopentanoate -> Acetaldehyde + Pyruvate  (cytosol)
   Genes: (ECBCE030MS09_RS22205 or WP_001013494.1) or (ECBCE030MS09_RS22205 or WP_001013494.1)
   MetaNetX MNXR2997

6. 3-(3-hydroxy-phenyl)propionate hydroxylase (3HPPPNH), EC 1.14.13.-
   3-(3-hydroxy-phenyl)propionate + H+ + NADH + O2 -> 3-(2,3-Dihydroxyphenyl)propanoate + H2O + NAD+  (cytosol)
   Genes: ECBCE030MS09_RS22230
   MetaNetX MNXR162

7. 2,3-dihydroxypheylpropionate 1,2-dioxygenase (HPPPNDO), EC 1.13.11.16
   3-(2,3-Dihydroxyphenyl)propanoate + O2 -> H+ + 2-Hydroxy-6-oxonona-2,4-diene-1,9-dioate  (cytosol)
   Genes: ECBCE030MS09_RS22225
   MetaNetX MNXR75896

8. 2-hydroxy-6-ketonona-2,4-dienedioic acid hydrolase (HKNDDH), EC 3.7.1.-
   H2O + 2-Hydroxy-6-oxonona-2,4-diene-1,9-dioate -> H+ + 2-Oxopent-4-enoate + Succinate  (cytosol)
   Genes: ECBCE030MS09_RS22220
   MetaNetX MNXR71753

9. Cinnamate dioxygenase (CINNDO), EC 1.14.12.19, 1.14.12.-
   trans-Cinnamate + H+ + NADH + O2 -> cis-3-(3-carboxyethenyl)-3,5-cyclohexadiene-1,2-diol + NAD+  (cytosol)
   Genes: ECBCE030MS09_RS11550 or ECBCE030MS09_RS11545
   MetaNetX MNXR1169

10. 2,3-dihydroxycinnamate dehydrogenase (DHCIND), EC 1.3.1.87
   cis-3-(3-carboxyethenyl)-3,5-cyclohexadiene-1,2-diol + NAD+ -> 2,3-dihydroxicinnamic acid + H+ + NADH  (cytosol)
   Genes: ECBCE030MS09_RS11535
   MetaNetX MNXR1546

11. 3-deoxy-D-arabino-heptulosonate 7-phosphate synthetase (DDPA), EC 4.1.2.15
   D-Erythrose 4-phosphate + H2O + Phosphoenolpyruvate -> 2-Dehydro-3-deoxy-D-arabino-heptonate 7-phosphate + phosphate  (cytosol)
   Genes: unknown gene and (ECBCE030MS09_RS11180 or ECBCE030MS09_RS15755 or ECBCE030MS09_RS20335) and unknown gene
   MetaNetX MNXR1486

12. 3-dehydroquinate synthase (DHQS), EC 4.2.3.4
   2-Dehydro-3-deoxy-D-arabino-heptonate 7-phosphate -> 3-Dehydroquinate + phosphate  (cytosol)
   Genes: ECBCE030MS09_RS07105 or WP_001416949.1
   MetaNetX MNXR1594

13. 3-dehydroquinate dehydratase, irreversible (DHQTi), EC 4.2.1.10
   3-Dehydroquinate -> 3-Dehydroshikimate + H2O  (cytosol)
   Genes: ECBCE030MS09_RS15820
   MetaNetX MNXR55233

14. shikimate dehydrogenase (SHK3Dr), EC 1.1.1.25
   3-Dehydroshikimate + H+ + NADPH <-> NADP+ + Shikimate  (cytosol)
   Genes: ECBCE030MS09_RS07630 or ECBCE030MS09_RS15825 or WP_000451243.1 or WP_001397352.1
   MetaNetX MNXR55917

15. shikimate:NAD+ 3-oxidoreductase (SHK3OR)
   NAD+ + Shikimate <-> 3-Dehydroshikimate + H+ + NADH  (cytosol)
   Genes: WP_001397352.1

16. shikimate kinase (SHKK), EC 2.7.1.71
   ATP + Shikimate -> ADP + H+ + Shikimate 5-phosphate  (cytosol)
   Genes: 1116116.3.3703_1.peg
   MetaNetX MNXR4842

17. 3-phosphoshikimate 1-carboxyvinyltransferase (PSCVT), EC 2.5.1.19
   Phosphoenolpyruvate + Shikimate 5-phosphate <-> 5-O-(1-Carboxyvinyl)-3-phosphoshikimate + phosphate  (cytosol)
   Genes: 1116116.3.980_6.peg
   MetaNetX MNXR4464

18. chorismate synthase (CHORS), EC 4.2.3.5
   5-O-(1-Carboxyvinyl)-3-phosphoshikimate -> chorismate + phosphate  (cytosol)
   Genes: 1116116.3.2525.peg
   MetaNetX MNXR1160

19. chorismate mutase (CHORM), EC 5.4.99.5
   chorismate -> Prephenate  (cytosol)
   Genes: 1116116.3.2798_10_13.peg or 1116116.3.2799_10_23.peg or 1116116.3.484_10.peg
   MetaNetX MNXR1159

20. L-arogenate aminotransferase (LAGAT)
   L-Arogenate + 2-Oxoglutarate <-> L-glutamate + Prephenate  (cytosol)
   Genes: WP_032293751.1 or ECBCE030MS09_RS08590

21. Phenylalanine Transaminase (PHETA1), EC 2.6.1.1, 2.6.1.42, 2.6.1.5, 2.6.1.57, 2.6.1.58, 2.6.1.9
   2-Oxoglutarate + L-phenylalanine <-> L-glutamate + keto-phenylpyruvate  (cytosol)
   Genes: 1116116.3.1000_21.peg or 1116116.3.2198_20.peg or 1116116.3.4458_16.peg
   Rhea 25155; KEGG R00694; MetaNetX MNXR102631

22. Phenylpyruvate:Oxygen Oxidoreductase (Hydroxylating, Decarboxylating) (PPOR), EC 1.13.11.27
   O2 + keto-phenylpyruvate -> 2-Hydroxyphenylacetate + CO2  (cytosol)
   Genes: ECBCE030MS09_RS02890 or ECBCE030MS09_RS02890
   Rhea 31110; KEGG R01372; MetaNetX MNXR103126

23. L-arogenate:2-oxoglutarate aminotransferase (LARGNAT), EC 2.6.1.57
   L-Arogenate + Oxaloacetate <-> L-aspartate + Prephenate  (cytosol)
   Genes: 1116116.3.1000_21.peg or 1116116.3.2198_20.peg or 1116116.3.4458_16.peg
   MetaNetX MNXR8691

24. prephenate dehydratase (PPNDH), EC 4.2.1.51
   H+ + Prephenate -> CO2 + H2O + keto-phenylpyruvate  (cytosol)
   Genes: 1116116.3.2798_10_13.peg
   MetaNetX MNXR4404

25. L-quinate:NADP+ 3-oxidoreductase (QUI3OR)
   NADP+ + Quinate <-> 3-Dehydroquinate + H+ + NADPH  (cytosol)
   Genes: WP_001397352.1

26. Quinate:NAD+ 5-oxidoreductase (QUI5OR)
   NAD+ + Quinate <-> 3-Dehydroquinate + H+ + NADH  (cytosol)
   Genes: WP_001397352.1

27. Melilotate 3-monooxygenase (MELTOX), EC 1.14.13.4
   H+ + Melilotate + NADH + O2 -> 3-(2,3-Dihydroxyphenyl)propanoate + H2O + NAD+  (cytosol)
   Genes: ECBCE030MS09_RS22230
   MetaNetX MNXR7422

28. Phenylacetate Coenzyme A Ligase (PACCOAL), EC 6.2.1.30
   ATP + CoA + phenylacetate -> AMP + phenylacetyl-CoA(4-) + Diphosphate  (cytosol)
   Rhea 20959; KEGG R02539; MetaNetX MNXR102315

29. predicted multicomponent oxygenase/reductase subunit for phenylacetic acid degradation (PHACOAO), EC 1.14.13.149
   H2O + O2 + phenylacetyl-CoA(4-) -> cis-dihydrodiol derivative of phenylacetyl-CoA  (cytosol)

30. Beta-ketoadipyl-CoA thiolase (KACOAT2), EC 2.3.1.16
   CoA + cis-dihydrodiol derivative of phenylacetyl-CoA + H2O -> Acetyl-CoA + 3-hydroxyadipyl-CoA  (cytosol)

31. L-Phenylalanine Carboxy-Lyase (PHYCBOXL), EC 4.1.1.28, 4.1.1.53
   H+ + L-phenylalanine -> CO2 + 2-phenylethanamine  (cytosol)
   Genes: ECBCE030MS09_RS04065 or WP_001005586.1
   Rhea 19720; KEGG R00699; MetaNetX MNXR102650

32. Phenylpropanoate Dioxygenase (PPPNDO), EC 1.14.12.19
   H+ + NADH + O2 + Phenylpropanoate -> cis-3-(3-carboxyethyl)-3,5-cyclohexadiene-1,2-diol + NAD+  (cytosol)
   Genes: ECBCE030MS09_RS11550 or ECBCE030MS09_RS11545 or (ECBCE030MS09_RS11530 and ECBCE030MS09_RS11540)
   MetaNetX MNXR4410

33. 2,3-dihydroxyphenylpropionate dehydrogenase (DHPPD), EC 1.3.1.87
   cis-3-(3-carboxyethyl)-3,5-cyclohexadiene-1,2-diol + NAD+ -> 3-(2,3-Dihydroxyphenyl)propanoate + H+ + NADH  (cytosol)
   Genes: ECBCE030MS09_RS11535
   MetaNetX MNXR1582